One subsystem of AGORA2 Escherichia coli KTE135, a genome-scale metabolic model of Escherichia coli KTE135, version 2.01: 16 reactions and 32 genes.

- ADP + beta-L-Aldose 1-phosphate <=> ADP-aldose + hydrogenphosphate in the cytosol. ADP:alpha-D-aldose-1-phosphate adenylyltransferase, encoded by WP_001090348.1.
- Amide + Water <=> R total + Ammonium in the cytosol. Amide hydrolase, encoded by A1YM_RS15085 or WP_001295506.1.
- 2,3-bisphosphonato-D-glycerate(5-) + ATP + proton <=> ADP + Cyclic 2,3-bisphospho-D-glycerate + hydrogenphosphate in the cytosol. cyclic 2,3-diphosphoglycerate synthase, encoded by A1YM_RS21145 or WP_001219242.1.
- L-arginine + Glyceraldehyde 3-phosphate <=> proton + L-N2-(2-Carboxyethyl)arginine + hydrogenphosphate in the cytosol. D-Glyceraldehyde 3-phosphate phosphatase, encoded by A1YM_RS18835 or WP_000357259.1.
- Carbon dioxide + Water <=> proton + Bicarbonate in the cytosol. Carboxylic Acid Dissociation (EC 4.2.1.1), encoded by WP_000651599.1 or WP_000658652.1 or A1YM_RS11270 or A1YM_RS12445.
- Peptidylproline-(Omega=0) <=> Peptidylproline-(Omega=180) in the cytosol. Peptidylproline Cis-Trans-Isomerase (EC 5.2.1.8), encoded by WP_000861334.1 or WP_000969368.1.
- N-Substituted-Aminoacyl-tRNA + Water => N-Substituted-Amino-Acid + tRNA in the cytosol. Aminoacyl-tRNA Aminoacylhydrolase (EC 3.1.1.29), encoded by A1YM_RS15775.
- Peptide-2-[3-Carboxy-3-(Methylammonio)Propyl]-L-Histidine + S-Adenosyl-L-homocysteine + proton <=> Peptide-2-(3-Carboxy-3-Aminopropyl)-L-Histidine + S-Adenosyl-L-methionine in the cytosol. S-Adenosyl-L-Methionine:2- (3-Carboxy-3-Aminopropyl)-L-Histidine Methyltransferase (EC 2.1.1.98), encoded by WP_000068701.1.
- 2-Hydroxymethylnaphthalene + Nicotinamide adenine dinucleotide <=> 2-Naphthaldehyde + proton + Nicotinamide adenine dinucleotide - reduced in the cytosol. alcohol:NAD+ oxidoreductase, encoded by WP_000855625.1 or A1YM_RS07130 or A1YM_RS16945 or A1YM_RS06060 or A1YM_RS11335 or A1YM_RS13540 or WP_000737352.1 or A1YM_RS15495.
- 1-Hydroxymethylnaphthalene + Nicotinamide adenine dinucleotide <=> 1-Naphthaldehyde + proton + Nicotinamide adenine dinucleotide - reduced in the cytosol. alcohol:NAD+ oxidoreductase, encoded by WP_000855625.1 or A1YM_RS16945 or A1YM_RS07130 or A1YM_RS15495 or WP_000737352.1 or A1YM_RS11335 or A1YM_RS06060 or A1YM_RS13540.
- Water + Phosphate monoester <=> proton + alcohol + hydrogenphosphate in the cytosol. Orthophosphoric-monoester phosphohydrolase (alkaline optimum), encoded by WP_000114267.1 or WP_000985541.1.
- Nicotinamide adenine dinucleotide + Peptide diphthamide <=> proton + Nicotinamide + Peptide N-(ADP-D-ribosyl)diphthamide in the cytosol. NAD+:peptide-diphthamide N-(ADP-D-ribosyl)transferase, encoded by WP_000477811.1 or A1YM_RS13135.
- Primary alcohol + Nicotinamide adenine dinucleotide <=> Aldehyde + proton + Nicotinamide adenine dinucleotide - reduced in the cytosol. primary_alcohol:NAD+ oxidoreductase, encoded by WP_000855625.1 or A1YM_RS07130 or A1YM_RS16945 or A1YM_RS15495 or WP_000737352.1 or A1YM_RS11335 or A1YM_RS06060 or A1YM_RS13540.
- [Acetyl-CoA carboxylase] phosphate + Water <=> [Acetyl-CoA carboxylase] + proton + hydrogenphosphate in the cytosol. [Acetyl-CoA carboxylase] phosphate phosphohydrolase, encoded by WP_000057871.1 or WP_000482901.1.
- Hydrogen peroxide + methanol => formaldehyde + 2 Water in the cytosol. Peroxidase (Multiple Substrates) (EC 1.11.1.21, 1.11.1.6, 1.11.1.7), encoded by (A1YM_RS15155 or A1YM_RS04675) or (A1YM_RS15155 or WP_001597751.1).
- Secondary alcohol + Nicotinamide adenine dinucleotide <=> proton + Ketone + Nicotinamide adenine dinucleotide - reduced in the cytosol. Secondary_alcohol:NAD+ oxidoreductase, encoded by WP_000855625.1 or A1YM_RS07130 or A1YM_RS16945 or A1YM_RS06060 or A1YM_RS11335 or A1YM_RS13540 or WP_000737352.1 or A1YM_RS15495.

Genes: WP_001090348.1, A1YM_RS15085, WP_001295506.1, A1YM_RS21145, WP_001219242.1, A1YM_RS18835, WP_000357259.1, WP_000651599.1, WP_000658652.1, A1YM_RS11270, A1YM_RS12445, WP_000861334.1, WP_000969368.1, A1YM_RS15775, WP_000068701.1, WP_000855625.1, A1YM_RS07130, A1YM_RS16945, A1YM_RS06060, A1YM_RS11335, A1YM_RS13540, WP_000737352.1, A1YM_RS15495, WP_000114267.1, WP_000985541.1, WP_000477811.1, A1YM_RS13135, WP_000057871.1, WP_000482901.1, A1YM_RS15155, A1YM_RS04675, WP_001597751.1

Subsystem: Miscellaneous